A KEGG organism pathway
Organism: Fluviispira sanaruensis (Prokaryotes > Bacteria > Bdellovibrionota > Fluviispira) (part 2 of 2)
Projected from a reference pathway through KEGG orthologs, so not all of it need apply to this organism.

Further reactions:
  Acyl-carrier protein + Malonyl-CoA <=> Malonyl-[acyl-carrier protein]. Malonyl-CoA + Acyl-carrier protein <=> CoA + Malonyl-[acyl-carrier protein] (R01626, EC 2.3.1.39). Catalysed by [acyl-carrier-protein] S-malonyltransferase: fabD (JCM31447_06160).
  Acetyl-CoA <=> Malonyl-CoA. ATP + Acetyl-CoA + HCO3- <=> ADP + Orthophosphate + Malonyl-CoA (R00742, EC 6.4.1.2). Catalysed by acetyl-CoA carboxylase, biotin carboxylase subunit: JCM31447_16080, JCM31447_27550; acetyl-CoA carboxylase carboxyl transferase subunit alpha: JCM31447_00160; acetyl-CoA carboxylase carboxyl transferase subunit beta: JCM31447_311000; acetyl-CoA carboxylase biotin carboxyl carrier protein: JCM31447_16090.
  Acetate <=> Acetyl-CoA. ATP + Acetate + CoA <=> AMP + Diphosphate + Acetyl-CoA (R00235, EC 6.2.1.1). Catalysed by acetyl-CoA synthetase: acs (JCM31447_05040).
  Propanoyl-CoA + Acetyl-CoA <=> 2-Methylacetoacetyl-CoA. Propanoyl-CoA + Acetyl-CoA <=> CoA + 2-Methylacetoacetyl-CoA (R00927, EC 2.3.1.16). Catalysed by acetyl-CoA acyltransferase: JCM31447_05140, JCM31447_07250.
  Acetaldehyde <=> Acetate. Acetaldehyde + NADP+ + H2O <=> Acetate + NADPH + H+ (R00711, EC 1.2.1.-). Catalysed by aldehyde dehydrogenase: JCM31447_03010.
  Malonyl-CoA <=> Dodecanoyl-[acyl-carrier protein]. Malonyl-CoA + Acetyl-CoA <=> Dodecanoyl-[acyl-carrier protein] (R11671). Catalysed by 3-oxoacyl-[acyl-carrier protein] reductase: JCM31447_25500, JCM31447_28550, JCM31447_28580, JCM31447_30930; [acyl-carrier-protein] S-malonyltransferase: fabD.
  L-Aspartate <=> Oxaloacetate. L-Aspartate + 2-Oxoglutarate <=> Oxaloacetate + L-Glutamate (R00355, EC 2.6.1.1). Catalysed by aspartate aminotransferase: JCM31447_07590; aspartate aminotransferase: JCM31447_20410.
  Oxaloacetate <=> Phosphoenolpyruvate. ATP + Oxaloacetate <=> ADP + Phosphoenolpyruvate + CO2 (R00341, EC 4.1.1.49). Catalysed by phosphoenolpyruvate carboxykinase (ATP): JCM31447_19210.
  Glycerone phosphate <=> sn-Glycerol 1-phosphate. sn-Glycerol 1-phosphate + NAD+ <=> Glycerone phosphate + NADH + H+ (R05679, EC 1.1.1.261). Catalysed by glycerol-1-phosphate dehydrogenase [NAD(P)+]: JCM31447_28980.
  Glycerone phosphate <=> sn-Glycerol 1-phosphate. sn-Glycerol 1-phosphate + NADP+ <=> Glycerone phosphate + NADPH + H+ (R05680, EC 1.1.1.261). Catalysed by glycerol-1-phosphate dehydrogenase [NAD(P)+]: JCM31447_28980.
  Pyruvate <=> Phosphoenolpyruvate. ATP + Pyruvate <=> ADP + Phosphoenolpyruvate (R00200, EC 2.7.1.40). Catalysed by pyruvate kinase: JCM31447_10580, JCM31447_20490.
  Pyruvate <=> Acetyl-CoA. Pyruvate + CoA + NAD+ <=> Acetyl-CoA + CO2 + NADH + H+ (R00209, EC 1.2.1.104). Catalysed by pyruvate dehydrogenase E1 component subunit alpha: pdhA (JCM31447_10280); pyruvate dehydrogenase E1 component subunit beta: JCM31447_10290; dihydrolipoyl dehydrogenase: lpdA; pyruvate dehydrogenase E2 component (dihydrolipoyllysine-residue acetyltransferase): sucB (JCM31447_13490), JCM31447_318800.
  Sinapyl alcohol <=> Syringyl lignin (R03919, EC 1.11.1.21). Catalysed by catalase-peroxidase: katG (JCM31447_15010).
  3,4-Dihydroxy-L-phenylalanine <=> Dopamine. 3,4-Dihydroxy-L-phenylalanine <=> Dopamine + CO2 (R02080, EC 4.1.1.28). Catalysed by aromatic-L-amino-acid/L-tryptophan decarboxylase: JCM31447_25920.
  L-Tyrosine <=> 3-(4-Hydroxyphenyl)pyruvate. L-Tyrosine + 2-Oxoglutarate <=> 3-(4-Hydroxyphenyl)pyruvate + L-Glutamate (R00734, EC 2.6.1.1, 2.6.1.9). Catalysed by aspartate aminotransferase: JCM31447_07590; histidinol-phosphate aminotransferase: JCM31447_21130; aspartate aminotransferase: JCM31447_20410.
  L-Tyrosine <=> Tyramine. L-Tyrosine <=> Tyramine + CO2 (R00736, EC 4.1.1.28). Catalysed by aromatic-L-amino-acid/L-tryptophan decarboxylase: JCM31447_25920.
  Coniferyl alcohol <=> Guaiacyl lignin (R02596, EC 1.11.1.21). Catalysed by catalase-peroxidase: katG.
  4-Coumaryl alcohol <=> p-Hydroxyphenyl lignin (R04007, EC 1.11.1.21). Catalysed by catalase-peroxidase: katG.
  Dimethylallyl diphosphate <=> tRNA containing 6-isopentenyladenosine. Dimethylallyl diphosphate + tRNA adenine <=> Diphosphate + tRNA containing 6-isopentenyladenosine (R01122, EC 2.5.1.75). Catalysed by tRNA dimethylallyltransferase: JCM31447_13870.
  L-Valine <=> 3-Methyl-2-oxobutanoic acid. L-Valine + H2O + NAD+ <=> 3-Methyl-2-oxobutanoic acid + Ammonia + NADH + H+ (R01434, EC 1.4.1.9). Catalysed by leucine dehydrogenase: JCM31447_13260.
  L-Isoleucine <=> (S)-3-Methyl-2-oxopentanoic acid. L-Isoleucine + NAD+ + H2O <=> (S)-3-Methyl-2-oxopentanoic acid + Ammonia + NADH + H+ (R02196, EC 1.4.1.9). Catalysed by leucine dehydrogenase: JCM31447_13260.
  2-Oxoglutarate <=> Succinyl-CoA. 2-Oxoglutarate + CoA + NAD+ <=> Succinyl-CoA + CO2 + NADH + H+ (R08549, EC 1.2.1.105). Catalysed by 2-oxoglutarate dehydrogenase E1 component: JCM31447_14170; dihydrolipoyl dehydrogenase: lpdA.
  Uroporphyrinogen I <=> Coproporphyrinogen I. Uroporphyrinogen I <=> Coproporphyrinogen I + 4 CO2 (R04972, EC 4.1.1.37). Catalysed by uroporphyrinogen decarboxylase: JCM31447_19930.
  Coproporphyrinogen III <=> Coproporphyrin III. Coproporphyrinogen III + 3 Oxygen <=> Coproporphyrin III + 3 Hydrogen peroxide (R04178, EC 1.3.3.15). Catalysed by protoporphyrinogen/coproporphyrinogen III oxidase: JCM31447_16050.
  Heme <=> Heme O. Heme + H2O + trans,trans-Farnesyl diphosphate <=> Heme O + Diphosphate (R07411, EC 2.5.1.141). Catalysed by heme o synthase: JCM31447_30070.
  Heme O <=> Heme A. Heme O + H2O + 2 Acceptor <=> Heme A + 2 Reduced acceptor (R07412, EC 1.17.99.9). Catalysed by heme a synthase: JCM31447_01340.
  3-Phospho-D-glycerate <=> 3-Phospho-D-glyceroyl phosphate. ATP + 3-Phospho-D-glycerate <=> ADP + 3-Phospho-D-glyceroyl phosphate (R01512, EC 2.7.2.3). Catalysed by phosphoglycerate kinase: JCM31447_19910.
  3-Phospho-D-glycerate <=> 3-Phosphonooxypyruvate. 3-Phospho-D-glycerate + NAD+ <=> 3-Phosphonooxypyruvate + NADH + H+ (R01513, EC 1.1.1.95). Catalysed by D-3-phosphoglycerate dehydrogenase / 2-oxoglutarate reductase: JCM31447_12750.
  L-Serine <=> Pyruvate. L-Serine <=> Pyruvate + Ammonia (R00220, EC 4.3.1.19). Catalysed by threonine dehydratase: JCM31447_13790.
  O-Phospho-L-serine <=> 3-Phosphonooxypyruvate. O-Phospho-L-serine + 2-Oxoglutarate <=> 3-Phosphonooxypyruvate + L-Glutamate (R04173, EC 2.6.1.52). Catalysed by phosphoserine aminotransferase: JCM31447_27200.
  L-Cystathionine <=> L-Cysteine. L-Cystathionine + H2O <=> L-Cysteine + Ammonia + 2-Oxobutanoate (R01001, EC 4.4.1.1). Catalysed by cystathionine gamma-lyase: JCM31447_28880.
  L-Homocysteine <=> L-Methionine. 5-Methyltetrahydrofolate + L-Homocysteine <=> Tetrahydrofolate + L-Methionine (R00946, EC 2.1.1.13). Catalysed by 5-methyltetrahydrofolate--homocysteine methyltransferase: JCM31447_10940; methionine synthase / methylenetetrahydrofolate reductase (NADH): JCM31447_10960.
  2-(2'-Methylthio)ethylmalic acid <=> 3-(2'-Methylthio)ethylmalic acid (R08620, EC 4.2.1.170). Catalysed by 3-isopropylmalate/(R)-2-methylmalate dehydratase large subunit: JCM31447_19840.
  2-Oxo-5-methylthiopentanoic acid <=> Homomethionine. 2-Oxo-5-methylthiopentanoic acid + L-Amino acid <=> Homomethionine + 2-Oxo acid (R08622, EC 2.6.1.-). Catalysed by branched-chain amino acid aminotransferase: JCM31447_320400.
  L-Homocysteine <=> L-Methionine. 5-Methyltetrahydropteroyltri-L-glutamate + L-Homocysteine <=> Tetrahydropteroyltri-L-glutamate + L-Methionine (R04405, EC 2.1.1.14). Catalysed by 5-methyltetrahydropteroyltriglutamate--homocysteine methyltransferase: JCM31447_10820.
  D-Glycerate <=> 2-Phospho-D-glycerate. D-Glycerate + ATP <=> 2-Phospho-D-glycerate + ADP (R08572, EC 2.7.1.165). Catalysed by glycerate 2-kinase: JCM31447_06440.
  2-Phospho-D-glycerate <=> Phosphoenolpyruvate. 2-Phospho-D-glycerate <=> Phosphoenolpyruvate + H2O (R00658, EC 4.2.1.11). Catalysed by enolase 1/2/3: JCM31447_26740.
  2-Phospho-D-glycerate <=> 3-Phospho-D-glycerate (R01518, EC 5.4.2.12). Catalysed by 2,3-bisphosphoglycerate-independent phosphoglycerate mutase: JCM31447_09240.
  Ammonia <=> L-Glutamine. L-Glutamine + H2O <=> L-Glutamate + Ammonia (R00256, EC 3.5.1.2, 6.3.5.5). Catalysed by glutaminase: glsA (JCM31447_09320); carbamoyl-phosphate synthase large subunit: carB; carbamoyl-phosphate synthase small subunit: JCM31447_27890; phosphoribosylformylglycinamidine synthase subunit PurQ / glutaminase: JCM31447_11660.
  L-Proline <=> (S)-1-Pyrroline-5-carboxylate. L-Proline + NAD+ <=> (S)-1-Pyrroline-5-carboxylate + NADH + H+ (R01248, EC 1.5.1.2). Catalysed by pyrroline-5-carboxylate reductase: JCM31447_23940.
  L-Proline <=> (S)-1-Pyrroline-5-carboxylate. L-Proline + NADP+ <=> (S)-1-Pyrroline-5-carboxylate + NADPH + H+ (R01251, EC 1.5.1.2). Catalysed by pyrroline-5-carboxylate reductase: JCM31447_23940.
  L-Proline <=> (S)-1-Pyrroline-5-carboxylate. L-Proline + Quinone <=> (S)-1-Pyrroline-5-carboxylate + Hydroquinone (R01253, EC 1.5.5.2). Catalysed by proline dehydrogenase: JCM31447_09370.
  ATP + Glycerol <=> ADP + sn-Glycerol 3-phosphate (R00847, EC 2.7.1.30). Catalysed by glycerol kinase: glpK (JCM31447_17240).
  Links Triacylglycerol and 1,2-Diacyl-sn-glycerol. Triacylglycerol + H2O <=> 1,2-Diacyl-sn-glycerol + Fatty acid (R02250, EC 3.1.1.3). Catalysed by triacylglycerol lipase: JCM31447_15820.
  CDP-diacylglycerol <=> Phosphatidylserine. CDP-diacylglycerol + L-Serine <=> CMP + Phosphatidylserine (R01800, EC 2.7.8.8). Catalysed by CDP-diacylglycerol---serine O-phosphatidyltransferase: JCM31447_19730.
  Phosphatidylserine <=> Phosphatidylethanolamine. Phosphatidylserine <=> Phosphatidylethanolamine + CO2 (R02055, EC 4.1.1.65). Catalysed by phosphatidylserine decarboxylase: JCM31447_29460.
  Phosphatidate <=> CDP-diacylglycerol. CTP + Phosphatidate <=> Diphosphate + CDP-diacylglycerol (R01799, EC 2.7.7.41). Catalysed by phosphatidate cytidylyltransferase: JCM31447_08740.
  Phosphatidate <=> 1-Acyl-sn-glycerol 3-phosphate. Phosphatidate + CoA <=> 1-Acyl-sn-glycerol 3-phosphate + Acyl-CoA (R02241, EC 2.3.1.51). Catalysed by 1-acyl-sn-glycerol-3-phosphate acyltransferase: JCM31447_04210, JCM31447_14210.
  Phosphatidylcholine <=> (9Z,12Z,15Z)-Octadecatrienoic acid. Phosphatidylcholine + H2O <=> 1-Acyl-sn-glycero-3-phosphocholine + (9Z,12Z,15Z)-Octadecatrienoic acid (R07859, EC 3.1.1.4). Catalysed by phospholipase A1/A2: JCM31447_20690.
  Phosphatidylcholine <=> (9Z,12Z,15Z)-Octadecatrienoic acid. Phosphatidylcholine + H2O <=> 2-Acyl-sn-glycero-3-phosphocholine + (9Z,12Z,15Z)-Octadecatrienoic acid (R07860, EC 3.1.1.32). Catalysed by phospholipase A1/A2: JCM31447_20690.
  ADP <=> ATP. ATP + NDP <=> ADP + Nucleoside triphosphate (R00331, EC 2.7.4.6). Catalysed by nucleoside-diphosphate kinase: JCM31447_30140.
  L-Ornithine <=> L-Glutamate 5-semialdehyde. L-Ornithine + 2-Oxoglutarate <=> L-Glutamate 5-semialdehyde + L-Glutamate (R00667, EC 2.6.1.13). Catalysed by ornithine--oxo-acid transaminase: JCM31447_24180.
  S-Adenosylmethioninamine + Putrescine <=> Spermidine. S-Adenosylmethioninamine + Putrescine <=> 5'-Methylthioadenosine + Spermidine (R01920, EC 2.5.1.16). Catalysed by spermidine synthase: JCM31447_04230.
  sn-Glycerol 3-phosphate <=> Glycerone phosphate. sn-Glycerol 3-phosphate + NAD+ <=> Glycerone phosphate + NADH + H+ (R00842, EC 1.1.1.94). Catalysed by glycerol-3-phosphate dehydrogenase (NAD(P)+): JCM31447_06670.
  sn-Glycerol 3-phosphate <=> Glycerone phosphate. sn-Glycerol 3-phosphate + NADP+ <=> Glycerone phosphate + NADPH + H+ (R00844, EC 1.1.1.94). Catalysed by glycerol-3-phosphate dehydrogenase (NAD(P)+): JCM31447_06670.
  sn-Glycerol 3-phosphate <=> Glycerone phosphate. sn-Glycerol 3-phosphate + FAD <=> Glycerone phosphate + FADH2 (R00848, EC 1.1.5.3). Catalysed by glycerol-3-phosphate dehydrogenase: JCM31447_10490.
  sn-Glycerol 3-phosphate <=> 1-Acyl-sn-glycerol 3-phosphate. sn-Glycerol 3-phosphate + Acyl-CoA <=> 1-Acyl-sn-glycerol 3-phosphate + CoA (R00851, EC 2.3.1.15). Catalysed by glycerol-3-phosphate O-acyltransferase: plsB (JCM31447_08310).
  D-Ribulose 5-phosphate <=> D-Xylulose 5-phosphate (R01529, EC 5.1.3.1). Catalysed by ribulose-phosphate 3-epimerase: JCM31447_30680.
  2-Polyprenyl-6-methoxy-1,4-benzoquinone <=> 2-Polyprenyl-3-methyl-6-methoxy-1,4-benzoquinone. 2-Polyprenyl-6-methoxy-1,4-benzoquinone + S-Adenosyl-L-methionine <=> 2-Polyprenyl-3-methyl-6-methoxy-1,4-benzoquinone + S-Adenosyl-L-homocysteine (R08774). Catalysed by demethylmenaquinone methyltransferase / 2-methoxy-6-polyprenyl-1,4-benzoquinol methylase: JCM31447_10680, JCM31447_22290.
  D-Fructose 6-phosphate <=> D-Fructose 1,6-bisphosphate. ATP + D-Fructose 6-phosphate <=> ADP + D-Fructose 1,6-bisphosphate (R00756, EC 2.7.1.11). Catalysed by 6-phosphofructokinase 1: JCM31447_313800; ATP-dependent phosphofructokinase / diphosphate-dependent phosphofructokinase: JCM31447_19590.
  D-Fructose 1,6-bisphosphate <=> Glycerone phosphate + D-Glyceraldehyde 3-phosphate (R01068, EC 4.1.2.13). Catalysed by fructose-bisphosphate aldolase, class II: JCM31447_22370.
  D-Glyceraldehyde 3-phosphate <=> Glycerone phosphate (R01015, EC 5.3.1.1). Catalysed by triosephosphate isomerase (TIM): JCM31447_19900.
  D-Glyceraldehyde 3-phosphate <=> 3-Phospho-D-glyceroyl phosphate. D-Glyceraldehyde 3-phosphate + Orthophosphate + NAD+ <=> 3-Phospho-D-glyceroyl phosphate + NADH + H+ (R01061, EC 1.2.1.12). Catalysed by glyceraldehyde 3-phosphate dehydrogenase (phosphorylating): gap (JCM31447_13070).
  D-Glyceraldehyde 3-phosphate + D-Fructose 6-phosphate <=> D-Erythrose 4-phosphate + D-Xylulose 5-phosphate. D-Fructose 6-phosphate + D-Glyceraldehyde 3-phosphate <=> D-Erythrose 4-phosphate + D-Xylulose 5-phosphate (R01067, EC 2.2.1.1). Catalysed by transketolase: tkt (JCM31447_17180), JCM31447_23320, JCM31447_23350.
  D-Glyceraldehyde 3-phosphate + Sedoheptulose 7-phosphate <=> D-Xylulose 5-phosphate + D-Ribose 5-phosphate. Sedoheptulose 7-phosphate + D-Glyceraldehyde 3-phosphate <=> D-Ribose 5-phosphate + D-Xylulose 5-phosphate (R01641, EC 2.2.1.1). Catalysed by transketolase: tkt, JCM31447_23320, JCM31447_23350.
  D-Ribose 5-phosphate <=> 5-Phospho-alpha-D-ribose 1-diphosphate. ATP + D-Ribose 5-phosphate <=> AMP + 5-Phospho-alpha-D-ribose 1-diphosphate (R01049, EC 2.7.6.1). Catalysed by ribose-phosphate pyrophosphokinase: JCM31447_17920.
  D-Ribose 5-phosphate <=> D-Ribulose 5-phosphate (R01056, EC 5.3.1.6). Catalysed by ribose 5-phosphate isomerase B: rpiB (JCM31447_06460).
  D-Glyceraldehyde 3-phosphate + Sedoheptulose 7-phosphate <=> D-Erythrose 4-phosphate + D-Fructose 6-phosphate. Sedoheptulose 7-phosphate + D-Glyceraldehyde 3-phosphate <=> D-Erythrose 4-phosphate + D-Fructose 6-phosphate (R08575, EC 2.2.1.2). Catalysed by transaldolase: fsa (JCM31447_00070).
  D-Fructose 6-phosphate <=> D-Fructose 1,6-bisphosphate. Diphosphate + D-Fructose 6-phosphate <=> Orthophosphate + D-Fructose 1,6-bisphosphate (R00764, EC 2.7.1.90). Catalysed by ATP-dependent phosphofructokinase / diphosphate-dependent phosphofructokinase: JCM31447_19590.
  2-Oxoadipate <=> Glutaryl-CoA. 2-Oxoadipate + CoA + NAD+ <=> Glutaryl-CoA + CO2 + NADH + H+ (R01933, EC 1.2.1.-). Catalysed by dihydrolipoyl dehydrogenase: lpdA.
  Glutaryl-CoA <=> Crotonoyl-CoA. Glutaryl-CoA + Electron-transferring flavoprotein <=> Crotonoyl-CoA + Reduced electron-transferring flavoprotein + CO2 (R02488, EC 1.3.8.6). Catalysed by glutaryl-CoA dehydrogenase: JCM31447_07450.
  S-Adenosyl-L-methionine <=> S-Adenosylmethioninamine. S-Adenosyl-L-methionine + H+ <=> S-Adenosylmethioninamine + CO2 (R00178, EC 4.1.1.50). Catalysed by S-adenosylmethionine decarboxylase: JCM31447_19490.
  L-Arginine <=> L-Citrulline. L-Arginine + H2O <=> L-Citrulline + Ammonia (R00552, EC 3.5.3.6). Catalysed by arginine deiminase: JCM31447_06290.
  L-Arginine <=> Agmatine. L-Arginine <=> Agmatine + CO2 (R00566, EC 4.1.1.19). Catalysed by arginine decarboxylase: JCM31447_12310.
  Agmatine <=> N-Carbamoylputrescine. Agmatine + H2O <=> N-Carbamoylputrescine + Ammonia (R01416, EC 3.5.3.12). Catalysed by agmatine deiminase: JCM31447_26490.
  Propanoyl-CoA <=> (S)-Methylmalonyl-CoA. ATP + Propanoyl-CoA + HCO3- <=> ADP + Orthophosphate + (S)-Methylmalonyl-CoA (R01859, EC 6.4.1.3). Catalysed by propionyl-CoA carboxylase beta subunit: JCM31447_27540.
  Isocitrate <=> Oxalosuccinate. Isocitrate + NADP+ <=> Oxalosuccinate + NADPH + H+ (R01899, EC 1.1.1.42). Catalysed by isocitrate dehydrogenase: JCM31447_01030.
  Oxalosuccinate <=> 2-Oxoglutarate. Oxalosuccinate <=> 2-Oxoglutarate + CO2 (R00268, EC 1.1.1.42). Catalysed by isocitrate dehydrogenase: JCM31447_01030.
  (S)-Malate <=> Fumarate. (S)-Malate <=> Fumarate + H2O (R01082, EC 4.2.1.2). Catalysed by fumarate hydratase, class II: fumC (JCM31447_25620).
  D-Glucose 1-phosphate <=> alpha-D-Glucose 6-phosphate (R00959, EC 5.4.2.2). Catalysed by phosphoglucomutase: JCM31447_22780.
  alpha-D-Glucose 6-phosphate <=> beta-D-Glucose 6-phosphate (R02739, EC 5.3.1.9). Catalysed by glucose-6-phosphate isomerase: JCM31447_12640.
  alpha-D-Glucose 6-phosphate <=> beta-D-Fructose 6-phosphate (R02740, EC 5.3.1.9). Catalysed by glucose-6-phosphate isomerase: JCM31447_12640.
  alpha-D-Glucose 6-phosphate <=> D-Fructose 6-phosphate (R13199, EC 5.3.1.9). Catalysed by glucose-6-phosphate isomerase: JCM31447_12640.
  D-Glucose 1-phosphate <=> D-Glucose 6-phosphate (R08639, EC 5.4.2.2). Catalysed by phosphoglucomutase: JCM31447_22780.
  D-Glucose <=> D-Glucono-1,5-lactone. D-Glucose + Quinone <=> D-Glucono-1,5-lactone + Hydroquinone (R00305, EC 1.1.5.9). Catalysed by glucose dehydrogenase: JCM31447_15650, JCM31447_28600.
  D-Glucose 6-phosphate <=> D-Fructose 6-phosphate (R00771, EC 5.3.1.9). Catalysed by glucose-6-phosphate isomerase: JCM31447_12640.
  1D-myo-Inositol 3-phosphate <=> myo-Inositol. 1D-myo-Inositol 3-phosphate + H2O <=> myo-Inositol + Orthophosphate (R01187, EC 3.1.3.25). Catalysed by myo-inositol-1(or 4)-monophosphatase: JCM31447_22400.
  Starch <=> D-Glucose 1-phosphate. Starch + Orthophosphate <=> Amylose + D-Glucose 1-phosphate (R02111, EC 2.4.1.1). Catalysed by glycogen phosphorylase: JCM31447_18530.
  Starch <=> Maltose + Dextrin. Starch <=> Dextrin + Maltose (R02112, EC 3.2.1.1). Catalysed by alpha-amylase: JCM31447_18550.
  Maltodextrin <=> Maltose. Maltodextrin + H2O <=> Maltose (R11262, EC 3.2.1.1). Catalysed by alpha-amylase: JCM31447_18550.
  L-Homoserine <=> O-Succinyl-L-homoserine. Succinyl-CoA + L-Homoserine <=> CoA + O-Succinyl-L-homoserine (R01777, EC 2.3.1.46). Catalysed by homoserine O-acetyltransferase/O-succinyltransferase: JCM31447_24010.
  O-Succinyl-L-homoserine <=> Succinate + L-Cystathionine. O-Succinyl-L-homoserine + L-Cysteine <=> L-Cystathionine + Succinate (R03260, EC 2.5.1.48). Catalysed by cystathionine gamma-synthase: JCM31447_24000.
  Succinate <=> Succinyl-CoA. ATP + Succinate + CoA <=> ADP + Orthophosphate + Succinyl-CoA (R00405, EC 6.2.1.5). Catalysed by succinyl-CoA synthetase alpha subunit: JCM31447_29900; succinyl-CoA synthetase beta subunit: JCM31447_29890.
  Succinate <=> Fumarate. Quinone + Succinate <=> Hydroquinone + Fumarate (R02164, EC 1.3.5.1). Catalysed by succinate dehydrogenase flavoprotein subunit: sdhA (JCM31447_22360), JCM31447_26990; succinate dehydrogenase iron-sulfur subunit: JCM31447_26980; succinate dehydrogenase cytochrome b subunit: JCM31447_27000.
  L-Threonine <=> Glycine. L-Threonine <=> Glycine + Acetaldehyde (R00751, EC 4.1.2.48). Catalysed by threonine aldolase: JCM31447_06050.
  L-Threonine <=> 2-Oxobutanoate. L-Threonine <=> 2-Oxobutanoate + Ammonia (R00996, EC 4.3.1.19). Catalysed by threonine dehydratase: JCM31447_13790.
  Penicillin <=> 6-Aminopenicillanate. Penicillin + H2O <=> Carboxylate + 6-Aminopenicillanate (R02170, EC 3.5.1.11). Catalysed by penicillin G amidase: JCM31447_02590.
  Fe-coproporphyrin III <=> Coproporphyrin III. Fe-coproporphyrin III + 2 H+ <=> Coproporphyrin III + Fe2+ (R11329, EC 4.99.1.9). Catalysed by protoporphyrin/coproporphyrin ferrochelatase: JCM31447_13960.
  Aminofructose 6-phosphate <=> Iminoerythrose 4-phosphate. Aminofructose 6-phosphate + D-Ribose 5-phosphate <=> Iminoerythrose 4-phosphate + Sedoheptulose 7-phosphate (R06590, EC 2.2.1.1). Catalysed by transketolase: tkt, JCM31447_23320, JCM31447_23350.
  AMP <=> ADP. ATP + AMP <=> 2 ADP (R00127, EC 2.7.4.3). Catalysed by adenylate kinase: JCM31447_23420.
  IMP <=> 1-(5'-Phosphoribosyl)-5-formamido-4-imidazolecarboxamide. IMP + H2O <=> 1-(5'-Phosphoribosyl)-5-formamido-4-imidazolecarboxamide (R01127, EC 3.5.4.10). Catalysed by phosphoribosylaminoimidazolecarboxamide formyltransferase / IMP cyclohydrolase: JCM31447_26210.
  IMP <=> Xanthosine 5'-phosphate. IMP + NAD+ + H2O <=> Xanthosine 5'-phosphate + NADH + H+ (R01130, EC 1.1.1.205). Catalysed by IMP dehydrogenase: JCM31447_29120.
  Xanthosine 5'-phosphate <=> Xanthine. Xanthosine 5'-phosphate + Diphosphate <=> Xanthine + 5-Phospho-alpha-D-ribose 1-diphosphate (R02142, EC 2.4.2.8). Catalysed by hypoxanthine phosphoribosyltransferase: JCM31447_20030.
  Xanthosine 5'-phosphate <=> Xanthosine. Xanthosine 5'-phosphate + H2O <=> Xanthosine + Orthophosphate (R02719, EC 3.1.3.5). Catalysed by 5'/3'-nucleotidase: JCM31447_10710.
  Xanthosine <=> Xanthine. Xanthosine + Orthophosphate <=> Xanthine + alpha-D-Ribose 1-phosphate (R02297, EC 2.4.2.1). Catalysed by purine-nucleoside phosphorylase: JCM31447_20020.
  L-Asparagine <=> L-Aspartate. ATP + L-Aspartate + Ammonia <=> AMP + Diphosphate + L-Asparagine (R00483, EC 6.3.1.1). Catalysed by aspartate--ammonia ligase: JCM31447_313600.
  L-Asparagine <=> L-Aspartate. L-Asparagine + H2O <=> L-Aspartate + Ammonia (R00485, EC 3.5.1.1). Catalysed by L-asparaginase: JCM31447_19110.
  L-Asparagine <=> L-Aspartate. ATP + L-Aspartate + L-Glutamine + H2O <=> AMP + Diphosphate + L-Asparagine + L-Glutamate (R00578, EC 6.3.5.4). Catalysed by asparagine synthase (glutamine-hydrolysing): asnB (JCM31447_25110).
  Ethanol <=> Acetaldehyde. Ethanol + NADP+ <=> Acetaldehyde + NADPH + H+ (R00746, EC 1.1.1.2). Catalysed by alcohol dehydrogenase (NADP+): JCM31447_07090.
  5-Phosphoribosylamine <=> 5-Phospho-alpha-D-ribose 1-diphosphate. 5-Phosphoribosylamine + Diphosphate + L-Glutamate <=> L-Glutamine + 5-Phospho-alpha-D-ribose 1-diphosphate + H2O (R01072, EC 2.4.2.14). Catalysed by amidophosphoribosyltransferase: JCM31447_11640.
  L-Leucine <=> 4-Methyl-2-oxopentanoate. L-Leucine + H2O + NAD+ <=> 4-Methyl-2-oxopentanoate + Ammonia + NADH + H+ (R01088, EC 1.4.1.9). Catalysed by leucine dehydrogenase: JCM31447_13260.
  L-Leucine <=> 4-Methyl-2-oxopentanoate. L-Leucine + 2-Oxoglutarate <=> 4-Methyl-2-oxopentanoate + L-Glutamate (R01090, EC 2.6.1.42). Catalysed by branched-chain amino acid aminotransferase: JCM31447_320400.
  Butanoyl-CoA <=> Crotonoyl-CoA. Butanoyl-CoA + NAD+ <=> Crotonoyl-CoA + NADH + H+ (R01171, EC 1.3.1.44). Catalysed by enoyl-[acyl-carrier protein] reductase / trans-2-enoyl-CoA reductase (NAD+): JCM31447_14480.
  Butanoyl-CoA <=> Crotonoyl-CoA. Butanoyl-CoA + FAD <=> FADH2 + Crotonoyl-CoA (R01175, EC 1.3.8.7). Catalysed by acyl-CoA dehydrogenase: JCM31447_01240.
  Apo-[acyl-carrier protein] <=> Acyl-carrier protein. CoA + Apo-[acyl-carrier protein] <=> Adenosine 3',5'-bisphosphate + Acyl-carrier protein (R01625, EC 2.7.8.7). Catalysed by holo-[acyl-carrier protein] synthase: acpS (JCM31447_16070).
  (S)-3-Hydroxybutanoyl-CoA <=> Acetoacetyl-CoA. (S)-3-Hydroxybutanoyl-CoA + NAD+ <=> Acetoacetyl-CoA + NADH + H+ (R01975, EC 1.1.1.35). Catalysed by 3-hydroxyacyl-CoA dehydrogenase / enoyl-CoA hydratase / 3-hydroxybutyryl-CoA epimerase: JCM31447_07240.
  Long-chain acyl-CoA <=> Long-chain alcohol. Long-chain acyl-CoA + 2 NADPH + 2 H+ <=> Long-chain alcohol + 2 NADP+ + CoA (R10104, EC 1.2.1.84). Catalysed by alcohol-forming fatty acyl-CoA reductase: JCM31447_313500.
  (S)-3-Hydroxybutanoyl-CoA <=> Crotonoyl-CoA. (S)-3-Hydroxybutanoyl-CoA <=> Crotonoyl-CoA + H2O (R03026, EC 4.2.1.150, 4.2.1.17). Catalysed by short-chain-enoyl-CoA hydratase: JCM31447_309900; 3-hydroxyacyl-CoA dehydrogenase / enoyl-CoA hydratase / 3-hydroxybutyryl-CoA epimerase: JCM31447_07240.
  (S)-2-Methylbutanoyl-CoA <=> 2-Methylbut-2-enoyl-CoA. (S)-2-Methylbutanoyl-CoA + Acceptor <=> 2-Methylbut-2-enoyl-CoA + Reduced acceptor (R03172, EC 1.3.8.7). Catalysed by acyl-CoA dehydrogenase: JCM31447_01240.
  5-Phosphoribosylamine <=> 5'-Phosphoribosylglycinamide. ATP + 5-Phosphoribosylamine + Glycine <=> ADP + Orthophosphate + 5'-Phosphoribosylglycinamide (R04144, EC 6.3.4.13). Catalysed by fusion protein PurCD: JCM31447_320100.
  5'-Phosphoribosylglycinamide <=> 5'-Phosphoribosyl-N-formylglycinamide. 10-Formyltetrahydrofolate + 5'-Phosphoribosylglycinamide <=> Tetrahydrofolate + 5'-Phosphoribosyl-N-formylglycinamide (R04325, EC 2.1.2.2). Catalysed by phosphoribosylglycinamide formyltransferase 1: JCM31447_11590.
  5'-Phosphoribosyl-N-formylglycinamide <=> 2-(Formamido)-N1-(5'-phosphoribosyl)acetamidine. ATP + 5'-Phosphoribosyl-N-formylglycinamide + L-Glutamine + H2O <=> ADP + Orthophosphate + 2-(Formamido)-N1-(5'-phosphoribosyl)acetamidine + L-Glutamate (R04463, EC 6.3.5.3). Catalysed by phosphoribosylformylglycinamidine synthase subunit PurQ / glutaminase: JCM31447_11660; phosphoribosylformylglycinamidine synthase subunit PurL: purL (JCM31447_11650).
  2-(Formamido)-N1-(5'-phosphoribosyl)acetamidine <=> Aminoimidazole ribotide. ATP + 2-(Formamido)-N1-(5'-phosphoribosyl)acetamidine <=> ADP + Orthophosphate + Aminoimidazole ribotide (R04208, EC 6.3.3.1). Catalysed by phosphoribosylformylglycinamidine cyclo-ligase: JCM31447_11580.
  Aminoimidazole ribotide <=> 5-Carboxyamino-1-(5-phospho-D-ribosyl)imidazole. ATP + Aminoimidazole ribotide + HCO3- <=> ADP + Orthophosphate + 5-Carboxyamino-1-(5-phospho-D-ribosyl)imidazole (R07404, EC 6.3.4.18). Catalysed by 5-(carboxyamino)imidazole ribonucleotide synthase: JCM31447_11620.
  5-Carboxyamino-1-(5-phospho-D-ribosyl)imidazole <=> 1-(5-Phospho-D-ribosyl)-5-amino-4-imidazolecarboxylate (R07405, EC 5.4.99.18). Catalysed by 5-(carboxyamino)imidazole ribonucleotide mutase: purE (JCM31447_11630).
  1-(5-Phospho-D-ribosyl)-5-amino-4-imidazolecarboxylate <=> 1-(5'-Phosphoribosyl)-5-amino-4-(N-succinocarboxamide)-imidazole. ATP + 1-(5-Phospho-D-ribosyl)-5-amino-4-imidazolecarboxylate + L-Aspartate <=> ADP + Orthophosphate + 1-(5'-Phosphoribosyl)-5-amino-4-(N-succinocarboxamide)-imidazole (R04591, EC 6.3.2.6). Catalysed by fusion protein PurCD: JCM31447_320100.
  1-(5'-Phosphoribosyl)-5-amino-4-(N-succinocarboxamide)-imidazole <=> 1-(5'-Phosphoribosyl)-5-amino-4-imidazolecarboxamide. 1-(5'-Phosphoribosyl)-5-amino-4-(N-succinocarboxamide)-imidazole <=> Fumarate + 1-(5'-Phosphoribosyl)-5-amino-4-imidazolecarboxamide (R04559, EC 4.3.2.2). Catalysed by adenylosuccinate lyase: JCM31447_11670.
  1-(5'-Phosphoribosyl)-5-amino-4-imidazolecarboxamide <=> 1-(5'-Phosphoribosyl)-5-formamido-4-imidazolecarboxamide. 10-Formyltetrahydrofolate + 1-(5'-Phosphoribosyl)-5-amino-4-imidazolecarboxamide <=> Tetrahydrofolate + 1-(5'-Phosphoribosyl)-5-formamido-4-imidazolecarboxamide (R04560, EC 2.1.2.3). Catalysed by phosphoribosylaminoimidazolecarboxamide formyltransferase / IMP cyclohydrolase: JCM31447_26210.
  (2S,3S)-3-Hydroxy-2-methylbutanoyl-CoA <=> 2-Methylacetoacetyl-CoA. (2S,3S)-3-Hydroxy-2-methylbutanoyl-CoA + NAD+ <=> 2-Methylacetoacetyl-CoA + NADH + H+ (R04203, EC 1.1.1.35). Catalysed by 3-hydroxyacyl-CoA dehydrogenase / enoyl-CoA hydratase / 3-hydroxybutyryl-CoA epimerase: JCM31447_07240.
  (2S,3S)-3-Hydroxy-2-methylbutanoyl-CoA <=> 2-Methylbut-2-enoyl-CoA. (2S,3S)-3-Hydroxy-2-methylbutanoyl-CoA <=> 2-Methylbut-2-enoyl-CoA + H2O (R04204, EC 4.2.1.17). Catalysed by 3-hydroxyacyl-CoA dehydrogenase / enoyl-CoA hydratase / 3-hydroxybutyryl-CoA epimerase: JCM31447_07240.
  2-Octaprenyl-6-methoxy-1,4-benzoquinone <=> 2-Octaprenyl-3-methyl-6-methoxy-1,4-benzoquinone. 2-Octaprenyl-6-methoxy-1,4-benzoquinone + S-Adenosyl-L-methionine <=> 2-Octaprenyl-3-methyl-6-methoxy-1,4-benzoquinone + S-Adenosyl-L-homocysteine (R04990). Catalysed by demethylmenaquinone methyltransferase / 2-methoxy-6-polyprenyl-1,4-benzoquinol methylase: JCM31447_10680, JCM31447_22290.
  2-Octaprenyl-3-methyl-5-hydroxy-6-methoxy-1,4-benzoquinone <=> Ubiquinone-8. 2-Octaprenyl-3-methyl-5-hydroxy-6-methoxy-1,4-benzoquinone + S-Adenosyl-L-methionine <=> Ubiquinone-8 + S-Adenosyl-L-homocysteine (R05614, EC 2.1.1.64). Catalysed by 2-polyprenyl-6-hydroxyphenyl methylase / 3-demethylubiquinone-9 3-methyltransferase: JCM31447_01570.
  D-Fructose <=> D-Fructose 6-phosphate. ATP + D-Fructose <=> ADP + D-Fructose 6-phosphate (R00760, EC 2.7.1.4). Catalysed by fructokinase: JCM31447_19390.
  Prephytoene diphosphate <=> all-trans-Phytoene + Diphosphate (R07270, EC 2.5.1.32). Catalysed by 15-cis-phytoene synthase: JCM31447_17680.
  Enzyme N6-(dihydrolipoyl)lysine + NAD+ <=> Enzyme N6-(lipoyl)lysine + NADH + H+ (R07618, EC 1.8.1.4). Catalysed by dihydrolipoyl dehydrogenase: lpdA.

Other genes on the map:
  JCM31447_317900: pyruvate, phosphate dikinase [K01006; EC 2.7.9.1]
  aguB (JCM31447_26480): N-carbamoylputrescine amidase [K12251; EC 3.5.1.53]

This pathway is Biosynthesis of secondary metabolites - Fluviispira sanaruensis.
KEGG pathway sbf01110

Modules complete in this genome:
  Valine/isoleucine biosynthesis, pyruvate => valine / 2-oxobutanoate => isoleucine (M00019)
  C10-C20 isoprenoid biosynthesis, bacteria (M00364)
  Threonine biosynthesis, aspartate => homoserine => threonine (M00018)
  Lycopene biosynthesis, geranylgeranyl-PP => lycopene (M00097)
  Leucine biosynthesis, 2-oxoisovalerate => 2-oxoisocaproate (M00432)
  Ornithine-ammonia cycle (M00978)
